Peptidoglycan biosynthesis in Lactobacillus selangorensis
Subsystem of Lactobacillus selangorensis strain DSM 13344 (Tjmoutinho/Lactobacillus), a genome-scale metabolic model of Lactobacillus selangorensis. It holds 7 reactions and 5 genes.
The model file names no subsystems; reactions are grouped by the subsystem or pathway that their identifiers have in BiGG, VMH, KEGG or MetaCyc, so a group may be only a fragment of its pathway.

1. UDP-N-acetylmuramoyl-L-alanyl-D-glutamate:L-lysine gamma-ligase (ADP-forming) (rxn02009_c), EC 6.3.2.7
   ATP + L-Lysine + UDP-N-acetylmuramoyl-L-alanyl-D-glutamate <=> ADP + Phosphate + H+ + UDP-N-acetylmuramoyl-L-alanyl-D-glutamyl-L-lysine  (cytosol)
   Genes: 81857_._4_._peg_._75

2. Undecaprenyl-diphosphate phosphohydrolase (rxn03901_c), EC 3.6.1.27
   H2O + Bactoprenyl diphosphate => Phosphate + 2 H+ + Undecaprenylphosphate  (cytosol)
   Genes: 81857_._4_._peg_._1247

3. UDPMurAc(oyl-L-Ala-D-gamma-Glu-L-Lys-D-Ala-D-Ala):undecaprenyl-phosphate phospho-N-acetylmuramoyl-pentapeptide-transferase (rxn03903_c), EC 2.7.8.13
   Undecaprenylphosphate + UDPMurAc(oyl-L-Ala-D-gamma-Glu-L-Lys-D-Ala-D-Ala) <=> UMP + MurAc(oyl-L-Ala-D-gamma-Glu-L-Lys-D-Ala-D-Ala)-diphospho- undecaprenol  (cytosol)
   Genes: 81857_._4_._peg_._422

4. UDP-N-acetylmuramoyl-L-alanyl-gamma-D-glutamyl-meso-2,6-diaminopimeloyl-D-alanyl-D-alanine:undecaprenyl-phosphate phospho-N-acetylmuramoyl-pentapeptide-transferase (rxn03904_c), EC 2.7.8.13
   Undecaprenylphosphate + UDP-N-acetylmuramoyl-L-alanyl-D-glutamyl-6-carboxy-L-lysyl-D-alanyl- D-alanine <=> UMP + Undecaprenyl-diphospho-N-acetylmuramoyl-L-alanyl-D-glutamyl-meso-2-6-diaminopimeloyl-D-alanyl-D-alanine  (cytosol)
   Genes: 81857_._4_._peg_._422

5. UDP-N-acetyl-D-glucosamine:undecaprenyl-diphospho-N-acetylmuramoyl-L-alanyl-gamma-D-glutamyl-meso-2,6-diaminopimeloyl-D-alanyl-D-alanine 4-beta-N-acetylglucosaminlytransferase (rxn03408_c), EC 2.4.1.227
   UDP-N-acetylglucosamine + Undecaprenyl-diphospho-N-acetylmuramoyl-L-alanyl-D-glutamyl-meso-2-6-diaminopimeloyl-D-alanyl-D-alanine <=> UDP + Undecaprenyl-diphospho-N-acetylmuramoyl--N-acetylglucosamine-L-ala-D-glu-meso-2-6-diaminopimeloyl-D-ala-D-ala  (cytosol)
   Genes: 81857_._4_._peg_._420

6. UDP-N-acetyl-D-glucosamine:N-acetyl-alpha-D-muramyl(oyl-L-Ala-gamma-D-Glu-L-Lys-D-Ala-D-Ala)-diphosphoundecaprenol 4-beta-N-acetylglucosaminlytransferase (rxn03933_c), EC 2.4.1.227
   UDP-N-acetylglucosamine + MurAc(oyl-L-Ala-D-gamma-Glu-L-Lys-D-Ala-D-Ala)-diphospho- undecaprenol <=> UDP + Undecaprenyl-diphospho-N-acetylmuramoyl-(N-acetylglucosamine)-L-alanyl-gamma-D-glutamyl-L-lysyl-D-alanyl-D-alanine  (cytosol)
   Genes: 81857_._4_._peg_._420

7. Undecaprenyl-diphospho-N-acetylmuramoyl-(N-acetylglucosamine)-L-alanyl-gamma-D-glutamyl-L-lysyl-D-alanyl-D-alanine:ammonia ligase (ADP-forming) (rxn03407_c), EC 6.3.5.-
   ATP + NH3 + Undecaprenyl-diphospho-N-acetylmuramoyl-(N-acetylglucosamine)-L-alanyl-gamma-D-glutamyl-L-lysyl-D-alanyl-D-alanine => ADP + Phosphate + H+ + Undecaprenyl-diphospho-N-acetylmuramoyl-(N-acetylglucosamine)-L-alanyl-D-isoglutaminyl-L-lysyl-D-alanyl-D-alanine  (cytosol)
   Genes: 81857_._4_._peg_._86

Genes: 81857_._4_._peg_._420, 81857_._4_._peg_._422, 81857_._4_._peg_._75, 81857_._4_._peg_._86, 81857_._4_._peg_._1247